2-Oxocarboxylic acid metabolism - Proteus sp. CD3
KEGG pathway prot01210
Organism: Proteus sp. CD3 (Prokaryotes > Bacteria > Enterobacteria > Proteus)
The steps and any description are KEGG's general ones. This genome's genes are matched to them by orthology.
Class: Pathway map

2-Oxocarboxylic acids, also called 2-oxo acids and alpha-keto acids, are the most elementary set of metabolites that includes pyruvate (2-oxopropanoate), 2-oxobutanoate, oxaloacetate (2-oxosuccinate) and 2-oxoglutarate. This diagram illustrates the architecture of chain extension and modification reaction modules for 2-oxocarboxylic acids. The chain extension module RM001 is a tricarboxylic pathway where acetyl-CoA derived carbon is used to extend the chain length by one. The chain modification modules RM002 (including RM032) and RM033, together with a reductive amination step (RC00006 or RC00036), generate basic and branched-chain amino acids, respectively. The modification module RM030 is used in the biosynthesis of glucosinolates, a class of plant secondary metabolites, for conversion to oxime followed by addition of thio-glucose moiety. Furthermore, the chain extension from 2-oxoadipate to 2-oxosuberate is followed by coenzyme B biosynthesis in methonogenic archaea.

[Valine/isoleucine biosynthesis, pyruvate => valine / 2-oxobutanoate => isoleucine (module M00019, complete in this genome)]
1) Pyruvate => (S)-2-Acetolactate. (S)-2-Acetolactate + CO2 <=> 2 Pyruvate (R00226, EC 2.2.1.6). Catalysed by acetolactate synthase I/II/III large subunit: BTA34_00595, BTA34_08560, BTA34_17745; acetolactate synthase I/III small subunit: BTA34_00600; acetolactate synthase II small subunit: BTA34_17750.
2) (S)-2-Acetolactate <=> 3-Hydroxy-3-methyl-2-oxobutanoic acid (R05071, EC 1.1.1.86). Catalysed by ketol-acid reductoisomerase: BTA34_17775.
3) 3-Hydroxy-3-methyl-2-oxobutanoic acid => (R)-2,3-Dihydroxy-3-methylbutanoate. (R)-2,3-Dihydroxy-3-methylbutanoate + NADP+ <=> 3-Hydroxy-3-methyl-2-oxobutanoic acid + NADPH + H+ (R04440, EC 1.1.1.86). Catalysed by ketol-acid reductoisomerase: BTA34_17775.
Alternative to steps 2-3: (S)-2-Acetolactate => (R)-2,3-Dihydroxy-3-methylbutanoate. (R)-2,3-Dihydroxy-3-methylbutanoate + NADP+ <=> (S)-2-Acetolactate + NADPH + H+ (R04439, EC 1.1.1.86). Catalysed by ketol-acid reductoisomerase: BTA34_17775.
4) (R)-2,3-Dihydroxy-3-methylbutanoate => 3-Methyl-2-oxobutanoic acid. (R)-2,3-Dihydroxy-3-methylbutanoate <=> 3-Methyl-2-oxobutanoic acid + H2O (R04441, EC 4.2.1.9). Catalysed by dihydroxy-acid dehydratase: BTA34_17760.
5) 3-Methyl-2-oxobutanoic acid <=> L-Valine. L-Valine + 2-Oxoglutarate <=> 3-Methyl-2-oxobutanoic acid + L-Glutamate (R01214, EC 2.6.1.42). Catalysed by branched-chain amino acid aminotransferase: BTA34_17755.
6) New starting compound: 2-Oxobutanoate => (S)-2-Aceto-2-hydroxybutanoate. Pyruvate + 2-Oxobutanoate <=> (S)-2-Aceto-2-hydroxybutanoate + CO2 (R08648, EC 2.2.1.6). Catalysed by acetolactate synthase I/II/III large subunit: BTA34_00595, BTA34_08560, BTA34_17745; acetolactate synthase I/III small subunit: BTA34_00600; acetolactate synthase II small subunit: BTA34_17750.
7) (S)-2-Aceto-2-hydroxybutanoate <=> (R)-3-Hydroxy-3-methyl-2-oxopentanoate (R05069, EC 1.1.1.86). Catalysed by ketol-acid reductoisomerase: BTA34_17775.
8) (R)-3-Hydroxy-3-methyl-2-oxopentanoate => (R)-2,3-Dihydroxy-3-methylpentanoate. (R)-2,3-Dihydroxy-3-methylpentanoate + NADP+ <=> (R)-3-Hydroxy-3-methyl-2-oxopentanoate + NADPH + H+ (R05068, EC 1.1.1.86). Catalysed by ketol-acid reductoisomerase: BTA34_17775.
9) (R)-2,3-Dihydroxy-3-methylpentanoate => (S)-3-Methyl-2-oxopentanoic acid. (R)-2,3-Dihydroxy-3-methylpentanoate <=> (S)-3-Methyl-2-oxopentanoic acid + H2O (R05070, EC 4.2.1.9). Catalysed by dihydroxy-acid dehydratase: BTA34_17760.
10) (S)-3-Methyl-2-oxopentanoic acid <=> L-Isoleucine. L-Isoleucine + 2-Oxoglutarate <=> (S)-3-Methyl-2-oxopentanoic acid + L-Glutamate (R02199, EC 2.6.1.42). Catalysed by branched-chain amino acid aminotransferase: BTA34_17755.

[Citrate cycle, first carbon oxidation, oxaloacetate => 2-oxoglutarate (module M00010, complete in this genome)]
1) Oxaloacetate + Acetyl-CoA => Citrate. Citrate + CoA <=> Acetyl-CoA + H2O + Oxaloacetate (R00351, EC 2.3.3.1). Catalysed by citrate synthase: BTA34_03995.
2) Citrate => Isocitrate. Citrate <=> cis-Aconitate + H2O (R01325, EC 4.2.1.3). Catalysed by aconitate hydratase: BTA34_07035; aconitate hydratase 2 / 2-methylisocitrate dehydratase: BTA34_11685. Then: Isocitrate <=> cis-Aconitate + H2O (R01900, EC 4.2.1.3). Catalysed by aconitate hydratase: BTA34_07035; aconitate hydratase 2 / 2-methylisocitrate dehydratase: BTA34_11685. Alternatively: Citrate <=> Isocitrate (R01324, EC 4.2.1.3). Catalysed by aconitate hydratase: BTA34_07035; aconitate hydratase 2 / 2-methylisocitrate dehydratase: BTA34_11685.
3) Isocitrate => 2-Oxoglutarate. Isocitrate + NADP+ <=> Oxalosuccinate + NADPH + H+ (R01899, EC 1.1.1.42). Catalysed by isocitrate dehydrogenase: BTA34_05605. Then: Oxalosuccinate <=> 2-Oxoglutarate + CO2 (R00268, EC 1.1.1.42). Catalysed by isocitrate dehydrogenase: BTA34_05605. Alternatively: Isocitrate + NADP+ <=> 2-Oxoglutarate + CO2 + NADPH + H+ (R00267, EC 1.1.1.42). Catalysed by isocitrate dehydrogenase: BTA34_05605.

[Ornithine biosynthesis, glutamate => ornithine (module M00028, complete in this genome)]
1) L-Glutamate => N-Acetyl-L-glutamate. Acetyl-CoA + L-Glutamate <=> CoA + N-Acetyl-L-glutamate (R00259, EC 2.3.1.1). Catalysed by amino-acid N-acetyltransferase: BTA34_13395.
2) N-Acetyl-L-glutamate => N-Acetyl-L-glutamate 5-phosphate. ATP + N-Acetyl-L-glutamate <=> ADP + N-Acetyl-L-glutamate 5-phosphate (R02649, EC 2.7.2.8). Catalysed by acetylglutamate kinase: BTA34_17360.
3) N-Acetyl-L-glutamate 5-phosphate => N-Acetyl-L-glutamate 5-semialdehyde. N-Acetyl-L-glutamate 5-semialdehyde + Orthophosphate + NADP+ <=> N-Acetyl-L-glutamate 5-phosphate + NADPH + H+ (R03443, EC 1.2.1.38). Catalysed by N-acetyl-gamma-glutamyl-phosphate reductase: BTA34_17355.
4) N-Acetyl-L-glutamate 5-semialdehyde => N-Acetylornithine. N-Acetylornithine + 2-Oxoglutarate <=> N-Acetyl-L-glutamate 5-semialdehyde + L-Glutamate (R02283, EC 2.6.1.11). Catalysed by acetylornithine/N-succinyldiaminopimelate aminotransferase: BTA34_15400.
5) N-Acetylornithine => L-Ornithine. N-Acetylornithine + H2O <=> Acetate + L-Ornithine (R00669, EC 3.5.1.16). Catalysed by acetylornithine deacetylase: BTA34_17350.

[Leucine biosynthesis, 2-oxoisovalerate => 2-oxoisocaproate (module M00432, complete in this genome)]
1) 3-Methyl-2-oxobutanoic acid + Acetyl-CoA => alpha-Isopropylmalate. alpha-Isopropylmalate + CoA <=> Acetyl-CoA + 3-Methyl-2-oxobutanoic acid + H2O (R01213, EC 2.3.3.13). Catalysed by 2-isopropylmalate synthase: BTA34_11885.
2) alpha-Isopropylmalate => (2R,3S)-3-Isopropylmalate. alpha-Isopropylmalate <=> 2-Isopropylmaleate + H2O (R03968, EC 4.2.1.33). Catalysed by 3-isopropylmalate/(R)-2-methylmalate dehydratase large subunit: BTA34_11895; 3-isopropylmalate/(R)-2-methylmalate dehydratase small subunit: BTA34_11900. Then: (2R,3S)-3-Isopropylmalate <=> 2-Isopropylmaleate + H2O (R04001, EC 4.2.1.33). Catalysed by 3-isopropylmalate/(R)-2-methylmalate dehydratase large subunit: BTA34_11895; 3-isopropylmalate/(R)-2-methylmalate dehydratase small subunit: BTA34_11900.
3) (2R,3S)-3-Isopropylmalate => 4-Methyl-2-oxopentanoate. (2R,3S)-3-Isopropylmalate + NAD+ <=> (2S)-2-Isopropyl-3-oxosuccinate + NADH + H+ (R04426, EC 1.1.1.85). Catalysed by 3-isopropylmalate dehydrogenase: BTA34_11890. Then: 4-Methyl-2-oxopentanoate + CO2 <=> (2S)-2-Isopropyl-3-oxosuccinate (R01652). Non-enzymatic.

[Isoleucine biosynthesis, pyruvate => 2-oxobutanoate (module M00535, partly present)]
1) Pyruvate => (R)-2-Methylmalate. Reaction R07399. No gene is listed for this step.
2) (R)-2-Methylmalate => 2-Methylmaleate. (R)-2-Methylmalate <=> 2-Methylmaleate + H2O (R03896, EC 4.2.1.35). Catalysed by 3-isopropylmalate/(R)-2-methylmalate dehydratase large subunit: BTA34_11895; 3-isopropylmalate/(R)-2-methylmalate dehydratase small subunit: BTA34_11900.
3) 2-Methylmaleate => D-erythro-3-Methylmalate. 2-Methylmaleate + H2O <=> D-erythro-3-Methylmalate (R03898, EC 4.2.1.35). Catalysed by 3-isopropylmalate/(R)-2-methylmalate dehydratase large subunit: BTA34_11895; 3-isopropylmalate/(R)-2-methylmalate dehydratase small subunit: BTA34_11900.
4) D-erythro-3-Methylmalate => 2-Oxobutanoate. 2-Oxobutanoate + CO2 + NADH + H+ <=> D-erythro-3-Methylmalate + NAD+ (R00994, EC 1.1.1.85). Catalysed by 3-isopropylmalate dehydrogenase: BTA34_11890.

[Further reactions]
L-Aspartate => 4-Phospho-L-aspartate. ATP + L-Aspartate <=> ADP + 4-Phospho-L-aspartate (R00480, EC 2.7.2.4). Catalysed by aspartate kinase: BTA34_15050.
4-Phospho-L-aspartate => L-Aspartate 4-semialdehyde. L-Aspartate 4-semialdehyde + Orthophosphate + NADP+ <=> 4-Phospho-L-aspartate + NADPH + H+ (R02291, EC 1.2.1.11). Catalysed by aspartate-semialdehyde dehydrogenase: BTA34_16910.
2-Oxoglutarate <=> L-Glutamate. L-Alanine + 2-Oxoglutarate <=> Pyruvate + L-Glutamate (R00258, EC 2.6.1.2). Catalysed by alanine-synthesizing transaminase: BTA34_10480.
Links 2-Oxoglutarate + L-Phenylalanine and L-Glutamate + Phenylpyruvate. L-Phenylalanine + 2-Oxoglutarate <=> Phenylpyruvate + L-Glutamate (R00694, EC 2.6.1.1). Catalysed by aspartate aminotransferase: BTA34_04910.
Links 2-Oxoglutarate + L-Tyrosine and L-Glutamate + 3-(4-Hydroxyphenyl)pyruvate. L-Tyrosine + 2-Oxoglutarate <=> 3-(4-Hydroxyphenyl)pyruvate + L-Glutamate (R00734, EC 2.6.1.1). Catalysed by aspartate aminotransferase: BTA34_04910.
2-Oxoglutarate => Succinyl-CoA. 2-Oxoglutarate + CoA + NAD+ <=> Succinyl-CoA + CO2 + NADH + H+ (R08549, EC 1.2.1.105). Catalysed by 2-oxoglutarate dehydrogenase E1 component: BTA34_04020; dihydrolipoyl dehydrogenase: BTA34_11690; 2-oxoglutarate dehydrogenase E2 component (dihydrolipoamide succinyltransferase): BTA34_04025.
2-Oxoadipate => Glutaryl-CoA. 2-Oxoadipate + CoA + NAD+ <=> Glutaryl-CoA + CO2 + NADH + H+ (R01933, EC 1.2.1.-). Catalysed by dihydrolipoyl dehydrogenase: BTA34_11690; 2-oxoglutarate dehydrogenase E2 component (dihydrolipoamide succinyltransferase): BTA34_04025.
Pyruvate => Acetyl-CoA. Pyruvate + CoA + NAD+ <=> Acetyl-CoA + CO2 + NADH + H+ (R00209, EC 1.2.1.104). Catalysed by pyruvate dehydrogenase E1 component: BTA34_11700; dihydrolipoyl dehydrogenase: BTA34_11690; pyruvate dehydrogenase E2 component (dihydrolipoyllysine-residue acetyltransferase): aceF (BTA34_11695).
(S)-2-Acetolactate => (R)-Acetoin. (S)-2-Acetolactate <=> (R)-Acetoin + CO2 (R02948, EC 4.1.1.5). Catalysed by acetolactate decarboxylase: BTA34_08555.
3-Methyl-2-oxobutanoic acid => 2-Methylpropanoyl-CoA. 3-Methyl-2-oxobutanoic acid + CoA + NAD+ <=> 2-Methylpropanoyl-CoA + CO2 + NADH + H+ (R01210, EC 1.2.1.25). Catalysed by dihydrolipoyl dehydrogenase: BTA34_11690.
2-Oxobutanoate <=> (S)-2-Aminobutanoate. (S)-2-Aminobutanoate + 2-Oxoglutarate <=> 2-Oxobutanoate + L-Glutamate (R10991, EC 2.6.1.42). Catalysed by branched-chain amino acid aminotransferase: BTA34_17755.
(S)-3-Methyl-2-oxopentanoic acid => (S)-2-Methylbutanoyl-CoA. (S)-3-Methyl-2-oxopentanoic acid + CoA + NAD+ <=> (S)-2-Methylbutanoyl-CoA + CO2 + NADH + H+ (R03171, EC 1.2.1.25). Catalysed by dihydrolipoyl dehydrogenase: BTA34_11690.
Oxaloacetate <=> L-Aspartate. L-Aspartate + 2-Oxoglutarate <=> Oxaloacetate + L-Glutamate (R00355, EC 2.6.1.1). Catalysed by aspartate aminotransferase: BTA34_04910.
alpha-Isopropylmalate => (2R,3S)-3-Isopropylmalate. (2R,3S)-3-Isopropylmalate <=> alpha-Isopropylmalate (R10170, EC 4.2.1.33). Catalysed by 3-isopropylmalate/(R)-2-methylmalate dehydratase large subunit: BTA34_11895; 3-isopropylmalate/(R)-2-methylmalate dehydratase small subunit: BTA34_11900.
(2R,3S)-3-Isopropylmalate => 4-Methyl-2-oxopentanoate. (2R,3S)-3-Isopropylmalate + NAD+ <=> 4-Methyl-2-oxopentanoate + CO2 + NADH + H+ (R10052, EC 1.1.1.85). Catalysed by 3-isopropylmalate dehydrogenase: BTA34_11890.
4-Methyl-2-oxopentanoate <=> L-Leucine. L-Leucine + 2-Oxoglutarate <=> 4-Methyl-2-oxopentanoate + L-Glutamate (R01090, EC 2.6.1.42). Catalysed by branched-chain amino acid aminotransferase: BTA34_17755.
4-Methyl-2-oxopentanoate => 3-Methylbutanoyl-CoA. 4-Methyl-2-oxopentanoate + CoA + NAD+ <=> 3-Methylbutanoyl-CoA + CO2 + NADH + H+ (R01651, EC 1.2.1.25). Catalysed by dihydrolipoyl dehydrogenase: BTA34_11690.
2-(2'-Methylthio)ethylmalic acid <=> 3-(2'-Methylthio)ethylmalic acid (R08620, EC 4.2.1.170). Catalysed by 3-isopropylmalate/(R)-2-methylmalate dehydratase large subunit: BTA34_11895.
Links 2-Oxo-5-methylthiopentanoic acid and Homomethionine. 2-Oxo-5-methylthiopentanoic acid + L-Amino acid <=> Homomethionine + 2-Oxo acid (R08622, EC 2.6.1.-). Catalysed by branched-chain amino acid aminotransferase: BTA34_17755.
2-(3'-Methylthio)propylmalic acid <=> 3-(3'-Methylthio)propylmalic acid (R08624, EC 4.2.1.170). Catalysed by 3-isopropylmalate/(R)-2-methylmalate dehydratase large subunit: BTA34_11895.
Links 2-Oxo-6-methylthiohexanoic acid and Dihomomethionine. 2-Oxo-6-methylthiohexanoic acid + L-Amino acid <=> Dihomomethionine + 2-Oxo acid (R08626, EC 2.6.1.-). Catalysed by branched-chain amino acid aminotransferase: BTA34_17755.
2-(4'-Methylthio)butylmalic acid <=> 3-(4'-Methylthio)butylmalic acid (R08628, EC 4.2.1.170). Catalysed by 3-isopropylmalate/(R)-2-methylmalate dehydratase large subunit: BTA34_11895.
2-(5'-Methylthio)pentylmalic acid <=> 3-(5'-Methylthio)pentylmalic acid (R08634, EC 4.2.1.170). Catalysed by 3-isopropylmalate/(R)-2-methylmalate dehydratase large subunit: BTA34_11895.
2-(6'-Methylthio)hexylmalic acid <=> 3-(6'-Methylthio)hexylmalic acid (R08641, EC 4.2.1.170). Catalysed by 3-isopropylmalate/(R)-2-methylmalate dehydratase large subunit: BTA34_11895.
2-(7'-Methylthio)heptylmalic acid <=> 3-(7'-Methylthio)heptylmalic acid (R08645, EC 4.2.1.170). Catalysed by 3-isopropylmalate/(R)-2-methylmalate dehydratase large subunit: BTA34_11895.

[Modules complete in this genome]
Valine/isoleucine biosynthesis, pyruvate => valine / 2-oxobutanoate => isoleucine (M00019)
Ornithine biosynthesis, glutamate => ornithine (M00028)
Citrate cycle, first carbon oxidation, oxaloacetate => 2-oxoglutarate (M00010)
Citrate cycle, second carbon oxidation, 2-oxoglutarate => oxaloacetate (M00011)
Leucine biosynthesis, 2-oxoisovalerate => 2-oxoisocaproate (M00432)
Pyruvate oxidation, pyruvate => acetyl-CoA (M00307)

[Related pathways]
Citrate cycle (TCA cycle); Arginine biosynthesis; Alanine, aspartate and glutamate metabolism; Glycine, serine and threonine metabolism; Cysteine and methionine metabolism; Valine, leucine and isoleucine biosynthesis; Lysine biosynthesis; Lysine degradation; Pyruvate metabolism; Propanoate metabolism; Methane metabolism
